Lactobacillus kefiranofaciens strain ATCC 43761 (Tjmoutinho/Lactobacillus): Starch and sucrose metabolism
Organism: Lactobacillus kefiranofaciens
11 reactions and 11 genes.
The model file names no subsystems; reactions are grouped by the subsystem or pathway that their identifiers have in BiGG, VMH, KEGG or MetaCyc, so a group may be only a fragment of its pathway.

1. alpha,alpha-Trehalose:orthophosphate beta-D-glucosyltransferase, EC 2.4.1.64
   Phosphate + TRHL ⇌ D-Glucose + beta-D-Glucose 1-phosphate  (cytosol)
   Genes: 267818_._5_._peg_._470

2. Maltose:phosphate 1-beta-D-glucosyltransferase, EC 2.4.1.8
   Phosphate + Maltose ⇌ D-Glucose + beta-D-Glucose 1-phosphate  (cytosol)
   Genes: 267818_._5_._peg_._470

3. Maltodextrin glucosidase (maltotriose), EC 2.4.1.8, 3.2.1.20
   H2O + Amylotriose ⇌ D-Glucose + Maltose  (cytosol)
   Genes: 267818_._5_._peg_._467

4. maltose glucohydrolase, EC 3.2.1.20
   H2O + Maltose → 2 D-Glucose  (cytosol)
   Genes: 267818_._5_._peg_._467 or 267818_._5_._peg_._1886

5. beta-D-Glucose 1-phosphate 1,6-phosphomutase, EC 5.4.2.6
   beta-D-Glucose 1-phosphate ⇌ beta-D-Glucose 6-phosphate  (cytosol)
   Genes: 267818_._5_._peg_._471 or 267818_._5_._peg_._471

6. cellobiose glucohydrolase, EC 3.2.1.21
   H2O + CELB → 2 beta-D-Glucose  (cytosol)
   Genes: 267818_._5_._peg_._101

7. Maltose-6'-phosphate 6-phosphoglucohydrolase, EC 3.2.1.122
   H2O + maltose-6-phosphate → D-Glucose + D-glucose-6-phosphate  (cytosol)
   Genes: 267818_._5_._peg_._1793 or 267818_._5_._peg_._1794

8. cellobiose glucohydrolase, EC 3.2.1.21, 3.2.1.74
   H2O + CELB → 2 D-Glucose  (cytosol)
   Genes: 267818_._5_._peg_._101

9. sucrose:phosphate alpha-D-glucosyltransferase, EC 2.4.1.7
   Phosphate + Sucrose ⇌ D-Fructose + Glucose-1-phosphate  (cytosol)
   Genes: 267818_._5_._peg_._391

10. ATP:alpha-D-glucose-1-phosphate adenylyltransferase, EC 2.7.7.27
   ATP + Glucose-1-phosphate ⇌ PPi + ADPglucose  (cytosol)
   Genes: 267818_._5_._peg_._166 and 267818_._5_._peg_._167

11. 3-phospho-D-glyceroyl-phosphate:alpha-D-glucose-1-phosphate 6-phosphotransferase, EC 2.7.1.106
   H+ + Glucose-1-phosphate + 1,3-Bisphospho-D-glycerate ⇌ 3-Phosphoglycerate + alpha-D-glucose-1,6-biphosphate  (cytosol)
   Genes: 267818_._5_._peg_._1612